One carbon pool by folate in Pseudomonas putida KT2440
Subsystem of RA4 (SystemsBioinformatics/pub-data), a genome-scale metabolic model of Pseudomonas putida KT2440. It holds 14 reactions and 11 genes.

- NADP+ + 5-Methyltetrahydrofolate <=> NADPH + H+ + 5,10-Methylenetetrahydrofolate in the system. 5-methyltetrahydrofolate:NADP+ oxidoreductase (EC 1.5.1.20), encoded by PP_4977.
- NADP+ + 5,10-Methylenetetrahydrofolate <=> NADPH + 5,10-Methenyltetrahydrofolate in the system. 5,10-methylenetetrahydrofolate:NADP+ oxidoreductase (EC 1.5.1.5), encoded by PP_1945 or PP_2265.
- H2O + 5,10-Methenyltetrahydrofolate <=> H+ + 10-Formyltetrahydrofolate in the system. 5,10-Methenyltetrahydrofolate 5-hydrolase (decyclizing) (EC 3.5.4.9), encoded by PP_1945 or PP_2265.
- 10-Formyltetrahydrofolate + L-Methionyl-tRNA <=> Tetrahydrofolate + N-Formylmethionyl-tRNA in the system. 10-Formyltetrahydrofolate:L-methionyl-tRNA N-formyltransferase (EC 2.1.2.9), encoded by PP_0067.
- NAD+ + Tetrahydrofolate <=> NADH + H+ + Dihydrofolate in the system. 5,6,7,8-tetrahydrofolate:NAD+ oxidoreductase (EC 1.5.1.3), encoded by PP_5132 or PP_4632.
- NADP+ + Tetrahydrofolate <=> NADPH + H+ + Dihydrofolate in the system. 5,6,7,8-tetrahydrofolate:NADP+ oxidoreductase (EC 1.5.1.3), encoded by PP_5132 or PP_4632.
- NAD+ + Dihydrofolate <=> NADH + H+ + Folate in the system. dihydrofolate:NAD+ oxidoreductase (EC 1.5.1.3), encoded by PP_5132.
- 2 NAD+ + Tetrahydrofolate <=> 2 NADH + 2 H+ + Folate in the system. 5,6,7,8-tetrahydrofolate:NAD+ oxidoreductase (EC 1.5.1.3), encoded by PP_5132.
- 2 NADP+ + Tetrahydrofolate <=> 2 NADPH + 2 H+ + Folate in the system. 5,6,7,8-tetrahydrofolate:NADP+ oxidoreductase (EC 1.5.1.3), encoded by PP_5132.
- NADP+ + Dihydrofolate <=> NADPH + H+ + Folate in the system. dihydrofolate:NADP+ oxidoreductase (EC 1.5.1.3), encoded by PP_5132.
- H2O + 5,10-Methenyltetrahydrofolate + 5'-Phosphoribosylglycinamide <=> Tetrahydrofolate + 5'-Phosphoribosyl-N-formylglycinamide in the system. rxn03005 (EC 2.1.2.2), encoded by PP_1664 or PP_1457.
- H2O + 5,10-Methenyltetrahydrofolate => Folinic acid in the system. S-Aminomethyldihydrolipoylprotein:(6S)-tetrahydrofolate aminomethyltransferase (ammonia-forming) (EC 2.1.2.10), encoded by PP_0986 or PP_5194.
- ATP + H+ + Folinic acid <=> ADP + Orthophosphate + 5,10-Methenyltetrahydrofolate in the system. 5-Formyltetrahydrofolate cyclo-ligase (ADP-forming) (EC 6.3.3.2), encoded by PP_5203.
- NAD+ + 5-Methyltetrahydrofolate <=> NADH + H+ + 5,10-Methylenetetrahydrofolate in the system. 5-methyltetrahydrofolate:NAD+ oxidoreductase (EC 1.5.1.20), encoded by PP_4977.